One subsystem of MAGs_co_1157 (ParkinsonLab/ChickenGIT_modeling), a genome-scale metabolic model of an organism or community that the file does not name: 23 reactions and 3 genes.

1. 2,5-dioxopentanoate:NADP+ 5-oxidoreductase, EC 1.2.1.3, 1.1.1.70
   H2O + NADP + 2,5-Dioxopentanoate <-> 2 H+ + NADPH + 2-Oxoglutarate  (cytosol)
   Genes: MAGs_co_1157_fna6_9760_11157

2. Acetaldehyde:NAD+ oxidoreductase, EC 1.2.1.5
   H2O + NAD + Acetaldehyde -> 2 H+ + NADH + Acetate  (cytosol)
   Genes: MAGs_co_1157_fna6_9766_11169

3. 3-aminopropanal:NAD+ oxidoreductase, EC 1.2.1.5
   2 H+ + NADH + beta-Alanine <-> H2O + NAD + 3-Aminopropanal  (cytosol)
   Genes: MAGs_co_1157_fna6_9766_11169

4. D-Glyceraldehyde:NAD+ oxidoreductase, EC 1.2.1.3, 1.1.1.70
   H2O + NAD + D-Glyceraldehyde -> 2 H+ + NADH + Glycerate  (cytosol)
   Genes: MAGs_co_1157_fna6_9760_11157

5. 4-Aminobutyraldehyde:NAD+ oxidoreductase, EC 1.2.1.3, 1.1.1.70
   H2O + NADP + 4-Aminobutanal -> 2 H+ + NADPH + GABA  (cytosol)
   Genes: MAGs_co_1157_fna6_9760_11157

6. 4-aminobutanal:NAD+ 1-oxidoreductase, EC 1.2.1.19, 1.5.1.35
   H2O + NAD + 4-Aminobutanal -> 2 H+ + NADH + GABA  (cytosol)
   Genes: MAGs_co_1157_fna6_9766_11169

7. Indole-3-acetaldehyde:NAD+ oxidoreductase, EC 1.2.1.3, 1.1.1.70
   H2O + NAD + Indoleacetaldehyde <-> 2 H+ + NADH + Indoleacetate  (cytosol)
   Genes: MAGs_co_1157_fna6_9760_11157

8. 2-Propyn-1-al:NAD+ oxidoreductase, EC 1.2.1.3, 1.1.1.70
   H2O + NAD + 2-Propyn-1-al <-> 2 H+ + NADH + Propynoate  (cytosol)
   Genes: MAGs_co_1157_fna6_9760_11157

9. D-Glucuronolactone:NAD+ oxidoreductase, EC 1.2.1.3, 1.1.1.70
   2 H2O + NAD + Glucurone -> 3 H+ + NADH + D-Glucarate  (cytosol)
   Genes: MAGs_co_1157_fna6_9760_11157

10. 4-Trimethylammoniobutanal:NAD+ 1-oxidoreductase, EC 1.2.1.3, 1.1.1.70
   H2O + NAD + 4-Trimethylammoniobutanal <-> 2 H+ + NADH + gamma-butyrobetaine  (cytosol)
   Genes: MAGs_co_1157_fna6_9760_11157

11. 3,4-Dihydroxyphenylacetaldehyde:NAD+ oxidoreductase, EC 1.2.1.29
   H2O + NAD + Protocatechuatealdehyde <-> 2 H+ + NADH + Homoprotocatechuate  (cytosol)
   Genes: MAGs_co_1157_fna1_36903_38264 or MAGs_co_1157_fna6_9766_11169

12. (S)-Methylmalonate semialdehyde:NAD+ oxidoreductase, EC 1.2.1.3, 1.1.1.70
   H2O + NAD + 3-Oxo-2-methylpropanoate <-> 2 H+ + NADH + Methylmalonate  (cytosol)
   Genes: MAGs_co_1157_fna6_9760_11157

13. Imidazole acetaldehyde:NAD+ oxidoreductase, EC 1.2.1.3, 1.1.1.70
   H2O + NAD + Imidazole acetaldehyde <-> 2 H+ + NADH + 4-Imidazoleacetate  (cytosol)
   Genes: MAGs_co_1157_fna6_9760_11157

14. 3alpha,7alpha-Dihydroxy-5beta-cholestan-26-al:NAD+ oxidoreductase, EC 1.2.1.3, 1.1.1.70
   H2O + NAD + 3alpha,7alpha-Dihydroxy-5beta-cholestan-26-al <-> 2 H+ + NADH + 3alpha,7alpha-Dihydroxy-5beta-cholestanate  (cytosol)
   Genes: MAGs_co_1157_fna6_9760_11157

15. 3,4-Dihydroxymandelaldehyde:NAD+ oxidoreductase, EC 1.2.1.5
   H2O + NAD + 3,4-Dihydroxymandelaldehyde <-> 2 H+ + NADH + Dihydroxymandelic acid  (cytosol)
   Genes: MAGs_co_1157_fna6_9766_11169

16. 3-Methoxy-4-hydroxyphenylglycolaldehyde:NAD+ oxidoreductase, EC 1.2.1.5
   H2O + NAD + 3-Methoxy-4-hydroxyphenylglycolaldehyde <-> 2 H+ + NADH + Vanillylmandelic acid  (cytosol)
   Genes: MAGs_co_1157_fna6_9766_11169

17. 5-Hydroxyindoleacetaldehyde:NAD+ oxidoreductase, EC 1.2.1.3, 1.1.1.70
   H2O + NAD + 5-Hydroxyindoleacetaldehyde <-> 2 H+ + NADH + 5-Hydroxyindoleacetate  (cytosol)
   Genes: MAGs_co_1157_fna6_9760_11157

18. N4-Acetylaminobutanal:NAD+ oxidoreductase, EC 1.2.1.3, 1.1.1.70
   H2O + NAD + N4-Acetylaminobutanal <-> 2 H+ + NADH + 4-Acetamidobutanoate  (cytosol)
   Genes: MAGs_co_1157_fna6_9760_11157

19. Chloroacetaldehyde:NAD+ oxidoreductase, EC 1.2.1.3, 1.1.1.70
   H2O + NAD + 2-Chloroethanal <-> 2 H+ + NADH + Chloroacetic acid  (cytosol)
   Genes: MAGs_co_1157_fna6_9760_11157

20. Aldehyde:NAD+ oxidoreductase, EC 1.2.1.3, 1.1.1.70
   H2O + NAD + Perillaldehyde <-> 2 H+ + NADH + Perillic acid  (cytosol)
   Genes: MAGs_co_1157_fna6_9760_11157

21. 1-octanal dehydrogenase (NAD+), EC 1.2.1.3, 1.1.1.70
   H2O + NAD + octanal <-> 2 H+ + NADH + octanoate  (cytosol)
   Genes: MAGs_co_1157_fna6_9760_11157

22. fatty aldehyde dehydrogenase, EC 1.2.1.3, 1.1.1.70
   H2O + NAD + 1-Octanal <-> 2 H+ + NADH + octanoate  (cytosol)
   Genes: MAGs_co_1157_fna6_9760_11157

23. 3-Butyn-1-al:NAD+ oxidoreductase, EC 1.2.1.3, 1.1.1.70
   H2O + NAD + 3-Butyn-1-al <-> 2 H+ + NADH + 3-Butynoate  (cytosol)
   Genes: MAGs_co_1157_fna6_9760_11157

Genes: MAGs_co_1157_fna6_9760_11157, MAGs_co_1157_fna6_9766_11169, MAGs_co_1157_fna1_36903_38264

Subsystem: limonene degradation IV (anaerobic)